m9-EX_glc_e:7.44Context_Model (extrevaro/e-merlin): Membrane Lipid Metabolism
Organism: Pseudomonas putida KT2440
44 reactions and 25 genes.
The model file names no subsystems; reactions are grouped by the subsystem or pathway that their identifiers have in BiGG, VMH, KEGG or MetaCyc, so a group may be only a fragment of its pathway.

reaction | equation | compartment | EC | gene rule | PMID
Acyl-CoA dehydrogenase (octadecanoyl-CoA) | FAD + Stearoyl-CoA (n-C18:0CoA) <-> FADH2 + Trans-Octadec-2-enoyl-CoA | cytosol | - | PP_0368 or PP_1893 | -
3-hydroxyacyl-CoA dehydratase (3-hydroxyoctadecanoyl-CoA) | (S)-3-Hydroxyoctadecanoyl-CoA <-> H2O + Trans-Octadec-2-enoyl-CoA | cytosol | 4.2.1.134, 4.2.1.17 | PP_2136 or PP_2217 | -
3-hydroxyacyl-CoA dehydratase (3-hydroxyoctanoyl-CoA) | (S)-3-Hydroxyoctanoyl-CoA <-> H2O + Trans-Oct-2-enoyl-CoA | cytosol | 4.2.1.17, 4.2.1.74 | PP_2047 or PP_2136 or PP_2217 | -
Acyl-CoA dehydrogenase (octanoyl-CoA) | FAD + Octanoyl-CoA (n-C8:0CoA) <-> FADH2 + Trans-Oct-2-enoyl-CoA | cytosol | 1.3.3.6, 1.3.8.7, 1.3.8.8 | PP_1893 or PP_2039 or PP_2048 | -
3-hydroxyacyl-CoA dehydratase (3-hydroxydecanoyl-CoA) | (S)-3-Hydroxydecanoyl-CoA <-> Trans-Dec-2-enoyl-CoA + H2O | cytosol | 4.2.1.17, 4.2.1.74 | PP_2047 or PP_2136 or PP_2217 | -
Acyl-CoA dehydrogenase (decanoyl-CoA) | Decanoyl-CoA (n-C10:0CoA) + FAD <-> Trans-Dec-2-enoyl-CoA + FADH2 | cytosol | 1.3.99.3 | PP_1893 or PP_2039 or PP_2048 or PP_2437 | -
3-hydroxyacyl-CoA dehydratase (3-hydroxydodecanoyl-CoA) | (S)-3-Hydroxydodecanoyl-CoA <-> Trans-Dodec-2-enoyl-CoA + H2O | cytosol | 4.2.1.17, 4.2.1.74 | PP_2047 or PP_2136 or PP_2217 | -
Acyl-CoA dehydrogenase (dodecanoyl-CoA) | Dodecanoyl-CoA (n-C12:0CoA) + FAD <-> Trans-Dodec-2-enoyl-CoA + FADH2 | cytosol | 1.3.3.6, 1.3.8.7, 1.3.8.8 | PP_1893 or PP_2039 or PP_2048 or PP_2437 | -
3-hydroxyacyl-CoA dehydratase (3-hydroxytetradecanoyl-CoA) | (S)-3-Hydroxytetradecanoyl-CoA <-> H2O + Trans-Tetradec-2-enoyl-CoA | cytosol | 4.2.1.17, 4.2.1.74 | PP_2047 or PP_2136 or PP_2217 | -
Acyl-CoA dehydrogenase (tetradecanoyl-CoA) | FAD + Tetradecanoyl-CoA (n-C14:0CoA) <-> FADH2 + Trans-Tetradec-2-enoyl-CoA | cytosol | 1.3.3.6, 1.3.8.7, 1.3.8.8 | PP_1893 or PP_2039 or PP_2048 or PP_2437 | -
3-hydroxyacyl-CoA dehydratase (3-hydroxyhexadecanoyl-CoA) | (S)-3-Hydroxyhexadecanoyl-CoA <-> H2O + Trans-Hexadec-2-enoyl-CoA | cytosol | 4.2.1.17, 4.2.1.74 | PP_2136 or PP_2217 | -
Acyl-CoA dehydrogenase (hexadecanoyl-CoA) | FAD + Palmitoyl-CoA (n-C16:0CoA) <-> FADH2 + Trans-Hexadec-2-enoyl-CoA | cytosol | 1.3.3.6, 1.3.8.7, 1.3.8.8 | PP_0368 or PP_1893 | -
3-hydroxyacyl-CoA dehydrogenase (acetoacetyl-CoA) | (S)-3-Hydroxybutanoyl-CoA + NAD+ -> Acetoacetyl-CoA + H+ + NADH | cytosol | 1.1.1.35 | PP_2136 or PP_2214 or PP_3755 | -
3-ketoacyl-CoA thiolase | Acetoacetyl-CoA + CoA -> 2 Acetyl-CoA | cytosol | 2.3.1.9 | PP_2137 or PP_2215 | -
Beta-ketoacyl-ACP synthase (2) | Acetyl-CoA + H+ + Malonyl-[acyl-carrier protein] -> Acetoacetyl-ACP + CO2 + CoA | cytosol | 2.3.1.180 | PP_4379 or PP_4545 | -
Acetyl-CoA C-acetyltransferase | 2 Acetyl-CoA <-> Acetoacetyl-CoA + CoA | cytosol | 2.3.1.9 | PP_2051 or PP_3754 or PP_4636 | -
Acetyl-CoA carboxylase | Acetyl-CoA + ATP C10H12N5O13P3 + Bicarbonate -> ADP C10H12N5O10P2 + H+ + Malonyl CoA C24H33N7O19P3S + Phosphate | cytosol | 6.4.1.2 | PP_0558 and PP_0559 and PP_1607 and PP_1996 | -
Malonyl-CoA-ACP transacylase | Acyl carrier protein + Malonyl CoA C24H33N7O19P3S <-> CoA + Malonyl-[acyl-carrier protein] | cytosol | 2.3.1.-, 2.3.1.0, 2.3.1.39 | PP_1913 and PP_1915 | -
Beta-ketoacyl-ACP synthase | Acetyl-ACP + H+ + Malonyl-[acyl-carrier protein] -> Acyl carrier protein + Acetoacetyl-ACP + CO2 | cytosol | 2.3.1.-, 2.3.1.179, 2.3.1.180 | PP_4175 | -
Malonyl-ACP decarboxylase | H+ + Malonyl-[acyl-carrier protein] -> Acetyl-ACP + CO2 | cytosol | 2.3.1, 4.1.1.87 | PP_4175 | -
3-hydroxyacyl-CoA dehydrogenase (3-oxohexanoyl-CoA) | (S)-3-Hydroxyhexanoyl-CoA + NAD+ -> 3-Oxohexanoyl-CoA + H+ + NADH | cytosol | 1.1.1.211, 1.1.1.35 | PP_2136 or PP_2214 | -
3-ketoacyl-CoA thiolase | 3-Oxohexanoyl-CoA + CoA -> Acetyl-CoA + Butanoyl-CoA | cytosol | - | PP_2137 or PP_2215 | -
Acyl-CoA dehydrogenase (butanoyl-CoA) | Butanoyl-CoA + FAD <-> Crotonoyl-CoA + FADH2 | cytosol | 1.3.3.6, 1.3.8.1, 1.3.8.7 | PP_1893 or PP_2216 | -
3-hydroxyacyl-CoA dehydratase (3-hydroxybutanoyl-CoA) | (S)-3-Hydroxybutanoyl-CoA <-> Crotonoyl-CoA + H2O | cytosol | 4.2.1.150, 4.2.1.17, 4.2.1.55 | PP_2136 or PP_2217 | -
3-hydroxyacyl-CoA dehydrogenase (3-oxooctanoyl-CoA) | (S)-3-Hydroxyoctanoyl-CoA + NAD+ -> 3-Oxooctanoyl-CoA + H+ + NADH | cytosol | 1.1.1.211, 1.1.1.35 | PP_2136 or PP_2214 | -
3-ketoacyl-CoA thiolase | 3-Oxooctanoyl-CoA + CoA -> Acetyl-CoA + Hexanoyl-CoA (n-C6:0CoA) | cytosol | - | PP_2137 or PP_2215 | -
Acyl-CoA dehydrogenase (hexanoyl-CoA) | FAD + Hexanoyl-CoA (n-C6:0CoA) <-> FADH2 + Trans-Hex-2-enoyl-CoA | cytosol | 1.3.99.3 | PP_1893 or PP_2039 or PP_2048 or PP_2216 | -
3-hydroxyacyl-CoA dehydratase (3-hydroxyhexanoyl-CoA) | (S)-3-Hydroxyhexanoyl-CoA <-> H2O + Trans-Hex-2-enoyl-CoA | cytosol | 4.2.1.17, 4.2.1.74 | PP_2047 or PP_2136 or PP_2217 | -
3-hydroxyacyl-CoA dehydrogenase (3-oxodecanoyl-CoA) | (S)-3-Hydroxydecanoyl-CoA + NAD+ -> 3-Oxodecanoyl-CoA + H+ + NADH | cytosol | 1.1.1.211, 1.1.1.35 | PP_2136 or PP_2214 | -
3-ketoacyl-CoA thiolase | 3-Oxodecanoyl-CoA + CoA -> Acetyl-CoA + Octanoyl-CoA (n-C8:0CoA) | cytosol | - | PP_2137 or PP_2215 | -
3-hydroxyacyl-CoA dehydrogenase (3-oxododecanoyl-CoA) | (S)-3-Hydroxydodecanoyl-CoA + NAD+ -> 3-Oxododecanoyl-CoA + H+ + NADH | cytosol | 1.1.1.211, 1.1.1.35 | PP_2136 or PP_2214 | -
3-ketoacyl-CoA thiolase | 3-Oxododecanoyl-CoA + CoA -> Acetyl-CoA + Decanoyl-CoA (n-C10:0CoA) | cytosol | - | PP_2137 or PP_2215 | -
3-hydroxyacyl-CoA dehydrogenase (3-oxotetradecanoyl-CoA) | (S)-3-Hydroxytetradecanoyl-CoA + NAD+ -> 3-Oxotetradecanoyl-CoA + H+ + NADH | cytosol | 1.1.1.211, 1.1.1.35 | PP_2136 or PP_2214 | -
3-ketoacyl-CoA thiolase | 3-Oxotetradecanoyl-CoA + CoA -> Acetyl-CoA + Dodecanoyl-CoA (n-C12:0CoA) | cytosol | - | PP_2137 or PP_2215 | -
3-hydroxyacyl-CoA dehydrogenase (3-oxohexadecanoyl-CoA) | (S)-3-Hydroxyhexadecanoyl-CoA + NAD+ -> 3-Oxohexadecanoyl-CoA + H+ + NADH | cytosol | 1.1.1.211, 1.1.1.35 | PP_2136 or PP_2214 | -
3-ketoacyl-CoA thiolase | 3-Oxohexadecanoyl-CoA + CoA -> Acetyl-CoA + Tetradecanoyl-CoA (n-C14:0CoA) | cytosol | - | PP_2137 or PP_2215 | -
3-hydroxyacyl-CoA dehydrogenase (3-oxooctadecanoyl-CoA) | (S)-3-Hydroxyoctadecanoyl-CoA + NAD+ -> 3-Oxooctadecanoyl-CoA + H+ + NADH | cytosol | 1.1.1.35 | PP_2136 or PP_2217 | -
Acetyl-CoA acyltransferase (hexadecanoyl-CoA), (r) | 3-Oxooctadecanoyl-CoA + CoA -> Acetyl-CoA + Palmitoyl-CoA (n-C16:0CoA) | cytosol | - | PP_2137 or PP_2215 | -
3-hydroxyacyl-CoA dehydrogenase (3-hydroxyacyl-CoA dehydrogenase (3-oxovaleryl-CoA)) | 3-Hydroxypentoyl-CoA + NAD+ -> 3-Ocopentanoyl-CoA + H+ + NADH | cytosol | - | PP_2136 or PP_2214 | -
Acetyl-CoA C-acyltransferase (3-oxovaleryl-CoA) | 3-Ocopentanoyl-CoA + CoA -> Acetyl-CoA + Propanoyl-CoA | cytosol | - | PP_2137 or PP_2215 | -
3-cis-2-trans-enoyl-CoA isomerase | Hexadecenoyl-CoA (n-C16:1CoA) -> Trans-Hexadec-2-enoyl-CoA | cytosol | 5.3.3.8 | PP_2136 | -
3-cis-2-trans-enoyl-CoA isomerase | Octadecenoyl-CoA (n-C18:1CoA) -> Trans-Octadec-2-enoyl-CoA | cytosol | 5.3.3.8 | PP_2136 | -
3-cis-2-trans-enoyl-CoA isomerase | Tetradecenoyl-CoA (n-C14:1CoA) -> Trans-Tetradec-2-enoyl-CoA | cytosol | 5.3.3.8 | PP_2136 | -
3-hydroxyacyl-CoA dehydratase (3-hydroxypentanoyl-CoA) | 3-Hydroxypentoyl-CoA <-> H2O + Pent-2-enoyl-CoA | cytosol | - | PP_2136 or PP_2217 | -